One subsystem of Path2Models BMID000000141201, a genome-scale metabolic model of Oscillibacter valericigenes (strain DSM 18026 / NBRC 101213 / Sjm18-20): 17 reactions and 23 genes.
The model assigns no subsystems; reactions are grouped by the KEGG pathway of their KEGG reaction, so a group may be only a fragment of its pathway. Arrows are two-way because the pipeline did not curate directions.

1. Acetyl-CoA:acetyl-CoA C-acetyltransferase, EC 2.3.1.16, 2.3.1.9
   CoA + acetoacetyl-CoA(4-) <-> 2 acetyl-CoA(4-)  (intracellular)
   Genes: OBV_02900 or OBV_24170 or OBV_40710

2. 1-Deoxy-D-xylulose-5-phosphate pyruvate-lyase (carboxylating), EC 2.2.1.7
   H(+) + pyruvate + D-glyceraldehyde 3-phosphate <-> CO(2) + 1-deoxy-D-xylulose 5-phosphate(2-)  (intracellular)
   Genes: OBV_23610 or MetaCyc_GJWX_2399_MONOMER

3. 1-Deoxy-D-xylulose-5-phosphate isomeroreductase, EC 1.1.1.267
   H(+) + NADPH + 1-deoxy-D-xylulose 5-phosphate(2-) <-> 2-C-methyl-D-erythritol 4-phosphate(2-) + NADP(+)  (intracellular)
   Genes: OBV_19420 or MetaCyc_GJWX_1970_MONOMER

4. CTP: 2-C-Methyl-D-erythritol 4-phosphate cytidylyltransferase, EC 2.7.7.60
   H(+) + diphosphate(3-) + 4-CDP-2-C-methyl-D-erythritol(2-) <-> H(+) + 2-C-methyl-D-erythritol 4-phosphate(2-) + CTP(3-)  (intracellular)
   Genes: OBV_23390 or MetaCyc_GJWX_2377_MONOMER

5. dimethyallyl diphosphate:NADP+ oxidoreductase, EC 1.17.1.2
   Dimethylallyl diphosphate + H2O + NADP(+) <-> H(+) + NADPH + 1-hydroxy-2-methyl-2-(E)-butenyl 4-diphosphate  (intracellular)
   Genes: OBV_23430 or MetaCyc_GJWX_2381_MONOMER

6. (E)-4-hydroxy-3-methylbut-2-en-1-yl-diphosphate:oxidized ferredoxin oxidoreductase (hydrating), EC 1.17.7.1
   H(+) + 2-C-methyl-D-erythritol 2,4-cyclic diphosphate(2-) + 2 reduced ferredoxin <-> 2 oxidized ferredoxin + H2O + 1-hydroxy-2-methyl-2-(E)-butenyl 4-diphosphate  (intracellular)
   Genes: OBV_19440 or MetaCyc_GJWX_1972_MONOMER

7. R08210, EC 1.17.1.2
   Dimethylallyl diphosphate + H2O + NAD(+) <-> H(+) + NADH(2-) + 1-hydroxy-2-methyl-2-(E)-butenyl 4-diphosphate  (intracellular)
   Genes: OBV_23430

8. isopentenyl-diphosphate:NAD(P)+ oxidoreductase, EC 1.17.1.2
   H2O + NADP(+) + Isopentenyl diphosphate <-> H(+) + NADPH + 1-hydroxy-2-methyl-2-(E)-butenyl 4-diphosphate  (intracellular)
   Genes: OBV_23430 or MetaCyc_GJWX_2381_MONOMER

9. isopentenyl-diphosphate:NAD+ oxidoreductase, EC 1.17.1.2
   H2O + NAD(+) + Isopentenyl diphosphate <-> H(+) + NADH(2-) + 1-hydroxy-2-methyl-2-(E)-butenyl 4-diphosphate  (intracellular)
   Genes: OBV_23430

10. ATP:4-(Cytidine 5'-diphospho)-2-C-methyl-D-erythritol 2-phosphotransferase, EC 2.7.1.148
   H(+) + 4-CDP-2-C-methyl-D-erythritol 2-phosphate + ADP <-> 4-CDP-2-C-methyl-D-erythritol(2-) + ATP  (intracellular)
   Genes: OBV_27620 or MetaCyc_GJWX_2802_MONOMER

11. 2-Phospho-4-(cytidine 5'-diphospho)-2-C-methyl-D-erythritol CMP-lyase (cyclizing), EC 4.6.1.12
   4-CDP-2-C-methyl-D-erythritol 2-phosphate <-> 2-C-methyl-D-erythritol 2,4-cyclic diphosphate(2-) + CMP  (intracellular)
   Genes: OBV_23380 or MetaCyc_GJWX_2376_MONOMER

12. Isopentenyl-diphosphate delta3-delta2-isomerase, EC 5.3.3.2
   Dimethylallyl diphosphate <-> Isopentenyl diphosphate  (intracellular)

13. GPPSYN-RXN, EC 2.5.1.1, 2.5.1.10, 2.5.1.29
   Dimethylallyl diphosphate + Isopentenyl diphosphate <-> Geranyl diphosphate + diphosphate(3-)  (intracellular)
   Genes: OBV_23640

14. Geranyl-diphosphate:isopentenyl-diphosphate geranyltrans-transferase, EC 2.5.1.1, 2.5.1.10, 2.5.1.29
   Geranyl diphosphate + Isopentenyl diphosphate <-> diphosphate(3-) + Farnesyl diphosphate  (intracellular)
   Genes: OBV_23640

15. (2E,6E)-farnesyl-diphosphate:isopentenyl-diphosphate cistransferase (adding 8 isopentenyl units), EC 2.5.1.31
   Farnesyl diphosphate + 8 Isopentenyl diphosphate <-> 8 diphosphate(3-) + Undecaprenyl diphosphate  (intracellular)
   Genes: OBV_19400 or OBV_24600 or MetaCyc_GJWX_1968_MONOMER or MetaCyc_GJWX_2498_MONOMER

16. trans,trans-Farnesyl-diphosphate:isopentenyl-diphosphate farnesyltranstransferase, EC 2.5.1.29
   Farnesyl diphosphate + Isopentenyl diphosphate <-> diphosphate(3-) + Geranylgeranyl diphosphate  (intracellular)
   Genes: OBV_23640

17. (2E,6E)-farnesyl-diphosphate:isopentenyl-diphosphate farnesyltranstransferase (adding 4 isopentenyl units), EC 2.5.1.30
   Farnesyl diphosphate + 4 Isopentenyl diphosphate <-> 4 diphosphate(3-) + all-trans-Heptaprenyl diphosphate  (intracellular)
   Genes: OBV_06800

Subsystem: Terpenoid backbone biosynthesis